A KEGG organism pathway
Organism: Helicobacter pylori SouthAfrica20 (Prokaryotes > Bacteria > Campylobacterota > Helicobacter)
Projected from a reference pathway through KEGG orthologs, so not all of it need apply to this organism.

## Reaction sequence 1 (genes listed for only part of it)
1. alpha-D-Glucose => alpha-D-Glucose 6-phosphate. ATP + alpha-D-Glucose <=> ADP + alpha-D-Glucose 6-phosphate (R01786, EC 2.7.1.2). Catalysed by glucokinase: glk (HPSA20_1176).
2. alpha-D-Glucose 6-phosphate <=> D-Fructose 6-phosphate (R13199, EC 5.3.1.9). Catalysed by glucose-6-phosphate isomerase: HPSA20_1247.
3. D-Fructose 6-phosphate => D-Fructose 1,6-bisphosphate. Reaction R00756 or R05805. No gene is listed for this step.
4. D-Fructose 1,6-bisphosphate <=> Glycerone phosphate + D-Glyceraldehyde 3-phosphate (R01068, EC 4.1.2.13). Catalysed by fructose-bisphosphate aldolase, class II: fba (HPSA20_0197).
5. Glycerone phosphate <=> D-Glyceraldehyde 3-phosphate. D-Glyceraldehyde 3-phosphate <=> Glycerone phosphate (R01015, EC 5.3.1.1). Catalysed by triosephosphate isomerase (TIM): HPSA20_0214.
6. D-Glyceraldehyde 3-phosphate <=> 3-Phospho-D-glyceroyl phosphate. D-Glyceraldehyde 3-phosphate + Orthophosphate + NAD+ <=> 3-Phospho-D-glyceroyl phosphate + NADH + H+ (R01061, EC 1.2.1.12). Catalysed by glyceraldehyde 3-phosphate dehydrogenase (phosphorylating): HPSA20_0976, HPSA20_1676.
7. 3-Phospho-D-glyceroyl phosphate <=> 3-Phospho-D-glycerate. ATP + 3-Phospho-D-glycerate <=> ADP + 3-Phospho-D-glyceroyl phosphate (R01512, EC 2.7.2.3). Catalysed by phosphoglycerate kinase: HPSA20_1677.
8. 3-Phospho-D-glycerate <=> 2-Phospho-D-glycerate. 2-Phospho-D-glycerate <=> 3-Phospho-D-glycerate (R01518, EC 5.4.2.12). Catalysed by 2,3-bisphosphoglycerate-independent phosphoglycerate mutase: gpmI (HPSA20_1036).
9. 2-Phospho-D-glycerate <=> Phosphoenolpyruvate. 2-Phospho-D-glycerate <=> Phosphoenolpyruvate + H2O (R00658, EC 4.2.1.11). Catalysed by enolase 1/2/3: eno (HPSA20_0174).
10. Phosphoenolpyruvate => Pyruvate. Reaction R00200. No gene is listed for this step.

## Further reactions
- D-Fructose 1,6-bisphosphate => D-Fructose 6-phosphate. D-Fructose 1,6-bisphosphate + H2O <=> D-Fructose 6-phosphate + Orthophosphate (R00762, EC 3.1.3.11). Catalysed by fructose-1,6-bisphosphatase I: HPSA20_1630.
- Pyruvate <=> Acetyl-CoA. 2 Reduced ferredoxin + Acetyl-CoA + CO2 + 2 H+ <=> 2 Oxidized ferredoxin + Pyruvate + CoA (R01196, EC 1.2.7.11). Catalysed by 2-oxoglutarate/2-oxoacid ferredoxin oxidoreductase subunit alpha: HPSA20_0605; 2-oxoglutarate/2-oxoacid ferredoxin oxidoreductase subunit beta: HPSA20_0606.
- beta-D-Glucose => beta-D-Glucose 6-phosphate. ATP + beta-D-Glucose <=> ADP + beta-D-Glucose 6-phosphate (R01600, EC 2.7.1.2). Catalysed by glucokinase: glk.
- alpha-D-Glucose 6-phosphate <=> beta-D-Glucose 6-phosphate (R02739, EC 5.3.1.9). Catalysed by glucose-6-phosphate isomerase: HPSA20_1247.
- alpha-D-Glucose 6-phosphate <=> beta-D-Fructose 6-phosphate (R02740, EC 5.3.1.9). Catalysed by glucose-6-phosphate isomerase: HPSA20_1247.
- Pyruvate <=> Phosphoenolpyruvate. ATP + Pyruvate + H2O <=> AMP + Phosphoenolpyruvate + Orthophosphate (R00199, EC 2.7.9.2). Catalysed by pyruvate, water dikinase: HPSA20_0138, HPSA20_0139.
- Ethanol <=> Acetaldehyde. Ethanol + NADP+ <=> Acetaldehyde + NADPH + H+ (R00746, EC 1.1.1.2). Catalysed by alcohol dehydrogenase (NADP+): HPSA20_1177, HPSA20_1618.
- D-Glucose 1-phosphate <=> alpha-D-Glucose 6-phosphate (R00959, EC 5.4.2.2). Catalysed by phosphomannomutase / phosphoglucomutase: HPSA20_1378.

Name of this pathway: Glycolysis / Gluconeogenesis - Helicobacter pylori SouthAfrica20
KEGG pathway hpys00010
Class: Metabolism > Carbohydrate metabolism

## Modules complete in this genome
- Pyruvate oxidation, pyruvate => acetyl-CoA (M00307)
